Pathway: ABC transporters - Ralstonia pseudosolanacearum RS 476
KEGG pathway rpu02010
Organism: Ralstonia pseudosolanacearum RS 476 (Prokaryotes > Bacteria > Betaproteobacteria > Ralstonia)
Projected from a reference pathway through KEGG orthologs, so not all of it need apply to this organism.
Only part of this genome's gene assignments is listed here.
Class: Environmental Information Processing > Membrane transport

Interactions and regulation (reference wiring, genes placed by orthology)
* Key: -> activation, -| inhibition, => induced expression, =| repressed expression, --- binding, -+- dissociation, ..> indirect effect, -/- lost interaction, ... state change.
* Sulfate/Thiosulfate is linked to the complex of CDC45_06940 [cysA] + cysW + cysT (relation type not given)
* Orthophosphate is linked to the complex of CDC45_07860 [pstB] + pstA + pstC + pstS (relation type not given)
* Tungstate is linked to CDC45_13400 [tupC] (relation type not given)
* Nitrate/Nitrite/Cyanate is linked to the complex of CDC45_01935 [nrtC] + ntrB + CDC45_01945 [nrtA] (relation type not given)
* Alkanesulfonate is linked to the complex of CDC45_06185 [ssuB]/CDC45_06910 [ssuB]/CDC45_25200 [ssuB] + CDC45_06190 [ssuC]/CDC45_06905 [ssuC]/CDC45_25205 [ssuC] + CDC45_06180 [ssuA] group (CDC45_06180 [ssuA], CDC45_06895 [ssuA], CDC45_17335 [ssuA], CDC45_24590 [ssuA], CDC45_25210 [ssuA]) (relation type not given)
* L-Glutamate/L-Aspartate is linked to the complex of CDC45_02480 [gltL] + CDC45_02465 [gltI] (relation type not given)
* Lipo-oligosaccharide is linked to nodI (relation type not given)
* Fe3+ is linked to CDC45_14985 [afuC] (relation type not given)
* Molybdate is linked to the complex of CDC45_23365 [modC] + modB + modA (relation type not given)
* Lipoprotein is linked to lolD (relation type not given)
* Lipopolysaccharide is linked to the complex of lptB + lptG + lptF (relation type not given)
* Betaine/Choline/L-Proline is linked to the complex of CDC45_17910 [proV] + choW (relation type not given)
* L-Valine/L-Leucine/L-Isoleucine is linked to CDC45_11450 [livK] group (CDC45_11450 [livK], CDC45_12360 [livK], CDC45_17025 [livK], CDC45_17090 [livK]) (relation type not given)
* Urea is linked to the complex of urtE + urtD + urtC + urtB + urtA (relation type not given)
* Phospholipid is linked to the complex of CDC45_01615 [mlaF] + CDC45_01620 [mlaD] (relation type not given)
* Adenosine/Inosine/Uridine is linked to CDC45_11110 [bmpA] (relation type not given)
* L-Arabinose is linked to the complex of araG + araH (relation type not given)
* D-Xylose is linked to the complex of CDC45_25825 [xylG] + CDC45_25830 [xylH] + xylF (relation type not given)
* AI-2/D-Ribose/D-Xylose is linked to the complex of CDC45_05195 [rbsA] + CDC45_05190 [rbsC] (relation type not given)
* sn-Glycerol 3-phosphate is linked to CDC45_06530 [ugpC] (relation type not given)
* myo-Inositol is linked to CDC45_06410 [inositol transport system permease protein] (relation type not given)
* Glycerol is linked to CDC45_15575 [glpT] (relation type not given)

Genes
* CDC45_11450: ABC transporter substrate-binding protein [K01999]
* CDC45_12360: branched-chain amino acid ABC transporter substrate-binding protein [K01999]
* CDC45_17025: branched-chain amino acid ABC transporter substrate-binding protein [K01999]
* CDC45_17090: ABC transporter permease [K01999]
* CDC45_17910: glycine betaine/L-proline ABC transporter ATP-binding protein [K02000; EC 7.6.2.9]
* choW (CDC45_17915): glycine betaine/proline transport system permease protein [K02001]
* CDC45_14985: ABC transporter ATP-binding protein [K02010; EC 7.2.2.7]
* CDC45_23365: ABC transporter ATP-binding protein [K02017; EC 7.3.2.5]
* modB (CDC45_23360): molybdate transport system permease protein [K02018]
* modA (CDC45_18110): molybdate transport system substrate-binding protein [K02020]
* CDC45_07860: phosphate ABC transporter ATP-binding protein [K02036; EC 7.3.2.1]
* pstC (CDC45_07850): phosphate transport system permease protein [K02037]
* pstA (CDC45_07855): phosphate transport system permease protein [K02038]
* pstS (CDC45_07845): phosphate transport system substrate-binding protein [K02040]
* pstS (CDC45_16930): phosphate transport system substrate-binding protein [K02040]
* CDC45_06940: sulfate/thiosulfate import ATP-binding protein CysA [K02045; EC 7.3.2.3]
* cysT (CDC45_06930): sulfate ABC transporter permease subunit CysT [K02046]
* cysW (CDC45_06935): sulfate ABC transporter permease subunit CysW [K02047]
* CDC45_01615: ABC transporter ATP-binding protein [K02065]
* CDC45_01620: MCE family protein [K02067]
* CDC45_02340: ABC transporter ATP-binding protein [K02471]
* CDC45_06530: sn-glycerol-3-phosphate import ATP-binding protein UgpC [K05816; EC 7.6.2.10]
* CDC45_13400: ABC transporter ATP-binding protein [K06857; EC 7.3.2.6]
* lptB (CDC45_02095): ABC transporter ATP-binding protein [K06861; EC 7.5.2.5]
* lptF (CDC45_12300): lipopolysaccharide export system permease protein [K07091]
* CDC45_11110: BMP family ABC transporter substrate-binding protein [K07335]
* nodI (CDC45_10100): lipooligosaccharide transport system ATP-binding protein [K09695]
* lolD (CDC45_05740): lipoprotein-releasing system ATP-binding protein [K09810; EC 7.6.2.-]
* CDC45_02465: amino acid ABC transporter substrate-binding protein [K10001]
* CDC45_02480: amino acid ABC transporter ATP-binding protein [K10004; EC 7.4.2.1]
* CDC45_05190: ABC transporter permease [K10440]
* CDC45_05195: sugar ABC transporter ATP-binding protein [K10441; EC 7.5.2.7]
* araH (CDC45_14035): L-arabinose transport system permease protein [K10538]
* araG (CDC45_14040): arabinose import ATP-binding protein AraG [K10539; EC 7.5.2.12]
* xylF (CDC45_25820): D-xylose transport system substrate-binding protein [K10543]
* CDC45_25830: sugar ABC transporter permease [K10544]
* CDC45_25825: D-xylose ABC transporter ATP-binding protein [K10545; EC 7.5.2.10]
* CDC45_19085: type I secretion system permease/ATPase [K11004]
* msbA (CDC45_11225): lipid A export ATP-binding/permease MsbA [K11085; EC 7.5.2.6]
* lptG (CDC45_12305): lipopolysaccharide export system permease protein [K11720]
* urtA (CDC45_10420): urea transport system substrate-binding protein [K11959]
* urtB (CDC45_10415): urea transport system permease protein [K11960]
* urtC (CDC45_10410): urea transport system permease protein [K11961]
* urtD (CDC45_10405): urea transport system ATP-binding protein [K11962]
* urtE (CDC45_10400): urea transport system ATP-binding protein [K11963]
* CDC45_23565: type I secretion system permease/ATPase [K12541]
* CDC45_06180: sulfonate transport system substrate-binding protein [K15553]
* CDC45_06895: sulfonate transport system substrate-binding protein [K15553]
* CDC45_17335: sulfonate transport system substrate-binding protein [K15553]
* CDC45_24590: sulfonate transport system substrate-binding protein [K15553]
* CDC45_25210: sulfonate transport system substrate-binding protein [K15553]
* CDC45_06190: sulfonate transport system permease protein [K15554]
* CDC45_06905: sulfonate transport system permease protein [K15554]
* CDC45_25205: sulfonate transport system permease protein [K15554]
* CDC45_06185: mannosyltransferase [K15555; EC 7.6.2.14]
* CDC45_06910: aliphatic sulfonate ABC transporter ATP-binding protein [K15555; EC 7.6.2.14]
* CDC45_25200: ABC transporter [K15555; EC 7.6.2.14]
* CDC45_01945: nitrate/nitrite transport system substrate-binding protein [K15576]
* ntrB (CDC45_01940): nitrate ABC transporter, permease protein [K15577]
* CDC45_01935: nitrate ABC transporter ATP-binding protein [K15578; EC 7.3.2.4]
* CDC45_06410: ABC transporter permease [K17214]
* CDC45_15575: ABC transporter ATP-binding protein [K17325]
* CDC45_06885: sulfate/thiosulfate transport system substrate-binding protein [K23163]
